One subsystem of Path2Models BMID000000140849, a genome-scale metabolic model of Alicyclobacillus acidocaldarius (strain Tc-4-1): 13 reactions and 17 genes.
The model assigns no subsystems; reactions are grouped by the KEGG pathway of their KEGG reaction, so a group may be only a fragment of its pathway. Arrows are two-way because the pipeline did not curate directions.

1. Acetyl-CoA:acetyl-CoA C-acetyltransferase, EC 2.3.1.16, 2.3.1.9
   CoA + acetoacetyl-CoA(4-) <-> 2 acetyl-CoA(4-)  (intracellular)
   Genes: TC41_2178
   KEGG R00238

2. 3-Oxopropanoate:NAD+ oxidoreductase (decarboxylating, CoA-acetylating), EC 1.2.1.-, 1.2.1.18, 1.2.1.27
   CoA + 3-oxopropanoate + NAD(+) <-> NADH(2-) + CO(2) + acetyl-CoA(4-)  (intracellular)
   Genes: TC41_0572 or TC41_1393
   KEGG R00705

3. 3-Oxopropanoate:NADP+ oxidoreductase (decarboxylating, CoA-acetylating), EC 1.2.1.-, 1.2.1.18
   CO(2) + acetyl-CoA(4-) + NADPH <-> CoA + 3-oxopropanoate + NADP(+)  (intracellular)
   Genes: TC41_0572 or TC41_1393
   KEGG R00706

4. 3-oxopropanoate:NADP+ oxidoreductase (CoA-malonylating), EC 1.2.1.-, 1.2.1.18, 1.2.1.75
   H(+) + malonyl-CoA(5-) + NADPH <-> CoA + 3-oxopropanoate + NADP(+)  (intracellular)
   Genes: TC41_0572 or TC41_1393
   KEGG R00740

5. Acetyl-CoA:carbon-dioxide ligase (ADP-forming), EC 6.4.1.2
   H(+) + malonyl-CoA(5-) + ADP + phosphate <-> acetyl-CoA(4-) + ATP + bicarbonate  (intracellular)
   Genes: TC41_1685 or TC41_1687 or TC41_2174 or TC41_2175 or TC41_2637 or TC41_2638
   KEGG R00742

6. (S)-Methylmalonate semialdehyde:NAD+ oxidoreductase (CoA-propanoylating), EC 1.2.1.27
   CoA + NAD(+) + (S)-methylmalonate semialdehyde <-> NADH(2-) + CO(2) + propionyl-CoA(4-)  (intracellular)
   Genes: TC41_0572 or TC41_1393
   KEGG R00935

7. 3-Oxopropanoate:NAD+ oxidoreductase (decarboxylating, CoA-acetylating), EC 1.2.1.18
   H(+) + NADH(2-) + (R)-methylmalonyl-CoA(5-) <-> CoA + NAD(+) + (S)-methylmalonate semialdehyde  (intracellular)
   Genes: TC41_0572 or TC41_1393
   KEGG R03381

8. Propionyladenylate:CoA propionyltransferase, EC 6.2.1.1, 6.2.1.17
   H(+) + AMP + propionyl-CoA(4-) <-> CoA + propanoyl-AMP(1-)  (intracellular)
   Genes: TC41_0576 or TC41_1177 or TC41_1395 or TC41_2177
   KEGG R00926

9. ATP:propanoate adenylyltransferase, EC 2.8.3.1, 6.2.1.1, 6.2.1.17
   H(+) + ATP + propionate <-> diphosphate(3-) + propanoyl-AMP(1-)  (intracellular)
   Genes: TC41_0576 or TC41_1177 or TC41_1395 or TC41_2177
   KEGG R01354

10. glycerone-phosphate phosphate-lyase (methylglyoxal-forming), EC 4.2.3.3
   methylglyoxal + phosphate <-> glycerone phosphate  (intracellular)
   Genes: TC41_3145
   KEGG R01016

11. 2-Hydroxybutane-1,2,3-tricarboxylate hydro-lyase, EC 4.2.1.79
   (2R,3S)-2-methylcitrate <-> (Z)-but-2-ene-1,2,3-tricarboxylate + H2O  (intracellular)
   Genes: TC41_0774
   KEGG R04424

12. Succinate:CoA ligase (ADP-forming), EC 6.2.1.4, 6.2.1.5
   ADP + phosphate + succinyl-CoA(5-) <-> CoA + succinate(2-) + ATP  (intracellular)
   Genes: TC41_1305 or TC41_1307
   KEGG R00405

13. Succinate:CoA ligase (GDP-forming), EC 6.2.1.4
   H(+) + CoA + succinate(2-) + GTP <-> GDP(2-) + phosphate + succinyl-CoA(5-)  (intracellular)
   Genes: TC41_1305 or TC41_1307
   KEGG R00432

Genes: TC41_1305, TC41_1307, TC41_2178, TC41_0572, TC41_1393, TC41_3145, TC41_1685, TC41_1687, TC41_2174, TC41_2175, TC41_2637, TC41_2638, TC41_0774, TC41_0576, TC41_1177, TC41_1395, TC41_2177

Subsystem: Propanoate metabolism